Reactions with no subsystem in an organism or community that the file does not name (part 71 of 102)
Subsystem of gapseq_com (YunliEricHsieh/IMIC), a genome-scale metabolic model of an organism or community that the file does not name. It holds 28846 reactions and 7829 genes.

- MNXM1 + MNXM3 + MNXM727276 + MNXM1747 -> MNXM9 + MNXM40333 + MNXM1104182 in the cytosol_5. MNXR188281_c5, no gene assigned.
- MNXM9 + MNXM40333 + MNXM1104182 -> MNXM1 + MNXM3 + MNXM727276 + MNXM1747 in the cytosol_5. MNXR188281_c5_r, encoded by HLX47_RS12130.
- MNXM1 + MNXM727276 + MNXM1103553 + MNXM1747 -> MNXM9 + MNXM1103285 + MNXM1104182 in the cytosol_5. MNXR188279_c5, encoded by HLX47_RS06925.
- MNXM9 + MNXM1103285 + MNXM1104182 -> MNXM1 + MNXM727276 + MNXM1103553 + MNXM1747 in the cytosol_5. MNXR188279_c5_r, encoded by HLX47_RS02115 or HLX47_RS05275 or HLX47_RS05540 or HLX47_RS05580 or HLX47_RS05585 or HLX47_RS06180 or HLX47_RS12220 or HLX47_RS13135 or HLX47_RS13245 or HLX47_RS13790.
- 3 H2O + MNXM1103553 -> 3 MNXM1 + MNXM11 + MNXM39 + MNXM1103734 in the cytosol_5. MNXR188167_c5, encoded by HLX47_RS10030.
- MNXM1 + H2O + MNXM1103734 -> MNXM729302 + MNXM1532 in the cytosol_5. MNXR189560_c5, encoded by HLX47_RS07615.
- MNXM1 + MNXM738702 + MNXM1532 -> MNXM5 + MNXM1178 in the cytosol_5. MNXR95898_c5_r, encoded by HLX47_RS07615.
- MNXM5 + MNXM1178 -> MNXM1 + MNXM738702 + MNXM1532 in the cytosol_5. MNXR95898_c5, encoded by HLX47_RS01355 or HLX47_RS06245 or HLX47_RS06935.
- MNXM1 + MNXM727276 + MNXM1103428 + MNXM1747 -> MNXM9 + MNXM1104559 + MNXM1104182 in the cytosol_5. MNXR147650_c5, encoded by HLX47_RS02490.
- MNXM9 + MNXM1104559 + MNXM1104182 -> MNXM1 + MNXM727276 + MNXM1103428 + MNXM1747 in the cytosol_5. MNXR147650_c5_r, encoded by HLX47_RS05560.
- MNXM46 + MNXM1103428 -> MNXM13 + MNXM73 + MNXM1104559 in the cytosol_5. MNXR189929_c5, encoded by HLX47_RS10970.
- H2O + MNXM1104559 -> 2 MNXM1 + MNXM9 + MNXM1101868 in the cytosol_5. MNXR189674_c5, encoded by HLX47_RS04265 or HLX47_RS09290.
- H2O + MNXM1101868 -> MNXM1104518 in the cytosol_5. MNXR188247_c5, encoded by HLX47_RS01615 and (HLX47_RS01620 or HLX47_RS06915).
- MNXM1104518 -> H2O + MNXM1101868 in the cytosol_5. MNXR188247_c5_r, encoded by HLX47_RS09285.
- H2O + MNXM8 + MNXM1101868 -> MNXM1 + MNXM10 + MNXM1104385 in the cytosol_5. MNXR188253_c5, encoded by HLX47_RS10030.
- MNXM1 + MNXM10 + MNXM733433 -> MNXM8 + MNXM728618 in the cytosol_5. MNXR149075_c5, encoded by HLX47_RS06920 or HLX47_RS10575 or HLX47_RS10580.
- MNXM1 + MNXM728618 + MNXM731940 -> MNXM13 + MNXM728599 + MNXM740696 in the cytosol_5. MNXR149081_c5, encoded by HLX47_RS04270 or HLX47_RS03575 or HLX47_RS01935 or HLX47_RS07665 or HLX47_RS10455 or HLX47_RS10830 or HLX47_RS10960.
- MNXM1 + MNXM738702 + MNXM728599 -> MNXM5 + MNXM733306 in the cytosol_5. MNXR152659_c5_r, encoded by HLX47_RS02145 or HLX47_RS04570 or HLX47_RS05395 or HLX47_RS06465 or HLX47_RS08990.
- MNXM5 + MNXM737068 -> MNXM1 + MNXM738702 + MNXM169454 in the cytosol_5. MNXR146762_c5, encoded by HLX47_RS12660.
- MNXM169454 -> MNXM731281 in the cytosol_5. MNXR146751_c5, no gene assigned.
- MNXM3 + MNXM731281 -> MNXM1 + MNXM40333 + MNXM186 in the cytosol_5. MNXR146759_c5, encoded by HLX47_RS02785 or HLX47_RS10080.
- MNXM256 + MNXM186 -> MNXM739946 + MNXM1108350 in the cytosol_5. MNXR110598_c5, encoded by HLX47_RS06970.
- MNXM736417 + MNXM1108350 -> MNXM256 + MNXM460 in the cytosol_5. MNXR110599_c5, encoded by HLX47_RS02610.
- MNXM1103847 + MNXM256 -> MNXM23 + MNXM1705 in the cytosol_5. MNXR190694_c5, encoded by HLX47_RS10085.
- MNXM1705 + MNXM1024 -> MNXM256 + MNXM730605 in the cytosol_5. MNXR145928_c5, encoded by HLX47_RS02115 or HLX47_RS05275 or HLX47_RS05540 or HLX47_RS05580 or HLX47_RS06180 or HLX47_RS12220 or HLX47_RS13245 or HLX47_RS13790.
- MNXM256 + MNXM733314 -> MNXM1104056 + MNXM1108350 in the cytosol_5. MNXR143595_c5, encoded by HLX47_RS07095.
- MNXM1104056 + MNXM5511 -> MNXM733314 + MNXM5412 in the cytosol_5. MNXR143581_c5, encoded by HLX47_RS02115 or HLX47_RS05275 or HLX47_RS05540 or HLX47_RS05580 or HLX47_RS12220 or HLX47_RS13135 or HLX47_RS13245 or HLX47_RS13790.
- MNXM733314 + MNXM5412 -> MNXM1104056 + MNXM5511 in the cytosol_5. MNXR143581_c5_r, encoded by HLX47_RS10240.
- MNXM1104056 -> MNXM1103205 in the cytosol_5. MNXR189820_c5_r, no gene assigned.
- MNXM168 + MNXM1103205 -> MNXM9 + MNXM1105760 in the cytosol_5. MNXR133777_c5_r, encoded by HLX47_RS00735.
- MNXM3 + MNXM1105760 -> MNXM1 + MNXM40333 + MNXM728294 in the cytosol_5. MNXR190585_c5, encoded by HLX47_RS01330.
- 2 MNXM1 + H2O + MNXM584 -> MNXM13 + MNXM729302 + MNXM729985 in the cytosol_5. MNXR107497_c5, encoded by HLX47_RS02115 or HLX47_RS05275 or HLX47_RS05540 or HLX47_RS05580 or HLX47_RS06180 or HLX47_RS12220 or HLX47_RS13135 or HLX47_RS13245 or HLX47_RS13790.
- MNXM3 + MNXM729302 + MNXM1101474 -> 2 MNXM1 + MNXM9 + MNXM40333 + MNXM1103718 in the cytosol_5. MNXR190281_c5, encoded by HLX47_RS05875.
- MNXM1103718 + MNXM1107828 -> MNXM1 + MNXM11 + MNXM732256 in the cytosol_5. MNXR147427_c5, encoded by HLX47_RS05365 or HLX47_RS05875 or HLX47_RS06980 or HLX47_RS06975.
- MNXM1 + MNXM11 + MNXM728294 + MNXM741216 -> MNXM3 + MNXM76 + MNXM90668 in the cytosol_5. MNXR146618_c5_r, encoded by HLX47_RS03490 or HLX47_RS09710.
- 2 H2O + MNXM3 + MNXM722719 -> MNXM1 + MNXM9 + MNXM741173 + MNXM40333 in the cytosol_5. MNXR138674_c5, encoded by HLX47_RS04070.
- MNXM1 + MNXM738702 + MNXM728262 -> MNXM5 + MNXM528 in the cytosol_5. MNXR146814_c5, encoded by HLX47_RS02115 or HLX47_RS05275 or HLX47_RS05540 or HLX47_RS05580 or HLX47_RS05585 or HLX47_RS06180 or HLX47_RS12220 or HLX47_RS13135 or HLX47_RS13245 or HLX47_RS13790.
- MNXM5 + MNXM740330 -> MNXM1 + MNXM738702 + MNXM461 in the cytosol_5. MNXR107158_c5, encoded by HLX47_RS10970.
- MNXM1 + H2O + MNXM704 -> MNXM729302 + MNXM492 in the cytosol_5. MNXR97207_c5, encoded by HLX47_RS10085.
- MNXM3 + MNXM492 -> MNXM1 + MNXM40333 + MNXM234 in the cytosol_5. MNXR97817_c5, encoded by HLX47_RS02395 and (HLX47_RS05760 or HLX47_RS09260 or HLX47_RS11125).
- MNXM1 + MNXM25 + MNXM729663 -> MNXM738068 + MNXM820 in the cytosol_5. MNXR147683_c5, encoded by HLX47_RS00735.
- H2O + MNXM738068 -> MNXM1 + MNXM23 + MNXM729302 + MNXM124865 in the cytosol_5. MNXR96994_c5, encoded by HLX47_RS02115 or HLX47_RS05275 or HLX47_RS05540 or HLX47_RS05580 or HLX47_RS06180 or HLX47_RS12220 or HLX47_RS13135 or HLX47_RS13245 or HLX47_RS13790.
- MNXM1 + MNXM124865 + MNXM1454 -> MNXM123 in the cytosol_5. MNXR112153_c5_r, encoded by HLX47_RS00735.
- MNXM123 + MNXM733156 -> MNXM738804 + MNXM1103841 in the cytosol_5. MNXR145603_c5, encoded by HLX47_RS11655.
- MNXM1103841 + MNXM1676 -> MNXM733156 + MNXM733066 in the cytosol_5. MNXR112794_c5_r, no gene assigned.
- MNXM733156 + MNXM733066 -> MNXM1103841 + MNXM1676 in the cytosol_5. MNXR112794_c5, encoded by HLX47_RS13630.
- H2O + MNXM1676 -> MNXM729302 + MNXM159 + MNXM1093360 in the cytosol_5. MNXR109104_c5, encoded by HLX47_RS07120.
- MNXM729302 + MNXM159 + MNXM1093360 -> H2O + MNXM1676 in the cytosol_5. MNXR109104_c5_r, encoded by HLX47_RS02115 or HLX47_RS05275 or HLX47_RS05540 or HLX47_RS05580 or HLX47_RS12220 or HLX47_RS13135 or HLX47_RS13245 or HLX47_RS13790.
- H2O + MNXM3 + MNXM1676 -> MNXM1 + MNXM9 + MNXM11 + MNXM1104411 in the cytosol_5. MNXR188840_c5, encoded by HLX47_RS01740 or HLX47_RS07115.
- MNXM1 + MNXM11 + MNXM728294 + MNXM741305 -> MNXM3 + MNXM1105732 + MNXM89576 in the cytosol_5. MNXR147981_c5_r, encoded by HLX47_RS03370.
- MNXM1105732 -> MNXM1105731 in the cytosol_5. MNXR95693_c5, encoded by HLX47_RS04190.
- MNXM3 + 2 MNXM1105731 -> MNXM1 + MNXM9 + MNXM1104679 + MNXM40333 in the cytosol_5. MNXR190644_c5, encoded by (HLX47_RS02785 or HLX47_RS07445 or HLX47_RS10080) and (HLX47_RS02780 or HLX47_RS02775 or HLX47_RS10090).
- MNXM1104679 + MNXM3 + MNXM739165 -> MNXM1 + MNXM9 + MNXM40333 + MNXM740296 in the cytosol_5. MNXR151761_c5, encoded by HLX47_RS06930.
- MNXM1 + H2O + MNXM2073 -> MNXM729302 + MNXM737266 in the cytosol_5. MNXR152979_c5, encoded by HLX47_RS02115 or HLX47_RS05275 or HLX47_RS05540 or HLX47_RS05580 or HLX47_RS06180 or HLX47_RS12220 or HLX47_RS13135 or HLX47_RS13245 or HLX47_RS13790.
- MNXM3 + MNXM729302 + MNXM1104385 -> 3 MNXM1 + MNXM11 + MNXM728294 + MNXM1101285 in the cytosol_5. MNXR188147_c5, encoded by HLX47_RS02115 or HLX47_RS05275 or HLX47_RS05540 or HLX47_RS05580 or HLX47_RS06180 or HLX47_RS12220 or HLX47_RS13135 or HLX47_RS13245 or HLX47_RS13790.
- MNXM1 + MNXM11 + MNXM728294 + MNXM741231 -> MNXM3 + MNXM739527 + MNXM90751 in the cytosol_5. MNXR153020_c5_r, encoded by HLX47_RS00245 or HLX47_RS06115.
- H2O + MNXM37 + MNXM3 + MNXM1103300 -> 2 MNXM1 + MNXM741173 + MNXM11 + MNXM8 + MNXM728294 in the cytosol_5. MNXR190938_c5, encoded by HLX47_RS09380 or HLX47_RS09230 or HLX47_RS09225.
- MNXM1 + MNXM11 + MNXM728294 + MNXM741178 -> MNXM3 + MNXM1107821 + MNXM90665 in the cytosol_5. MNXR153029_c5_r, encoded by HLX47_RS01355 or HLX47_RS06245 or HLX47_RS06935.
- MNXM3 + MNXM735704 -> MNXM40333 + MNXM729018 in the cytosol_5. MNXR146894_c5, encoded by HLX47_RS08395 and HLX47_RS08400.
- MNXM40333 + MNXM1103718 -> MNXM3 + MNXM1102191 in the cytosol_5. MNXR188503_c5_r, encoded by HLX47_RS12040.
- MNXM3 + MNXM1103553 -> 2 MNXM1 + MNXM728294 + MNXM1561 in the cytosol_5. MNXR188173_c5, no gene assigned.
- H2O + MNXM1561 -> MNXM1 + MNXM9 + MNXM1189 in the cytosol_5. MNXR100099_c5, encoded by HLX47_RS00735 or HLX47_RS02200.
- MNXM1 + H2O + MNXM625 -> MNXM729302 + MNXM935 in the cytosol_5. MNXR97076_c5, encoded by HLX47_RS07810 or HLX47_RS07530 or HLX47_RS07950.
- 2 MNXM3 + MNXM729302 + MNXM60 -> 2 MNXM1 + MNXM9 + 2 MNXM40333 + MNXM138 in the cytosol_5. MNXR96486_c5, encoded by HLX47_RS01355 or HLX47_RS06245 or HLX47_RS06935.
- MNXM138 + MNXM741175 -> MNXM1 + MNXM9 + MNXM732471 in the cytosol_5. MNXR102137_c5, encoded by HLX47_RS00355.
- MNXM1 + MNXM738702 + MNXM1562 -> MNXM5 + MNXM4041 in the cytosol_5. MNXR107738_c5, encoded by HLX47_RS09845.
- MNXM5 + MNXM736685 -> MNXM1 + MNXM738702 + MNXM1137670 in the cytosol_5. MNXR192036_c5, encoded by HLX47_RS09655.
- MNXM1137670 -> MNXM729613 in the cytosol_5. MNXR146755_c5, encoded by HLX47_RS10955.
- MNXM3 + MNXM729613 -> MNXM1 + MNXM40333 + MNXM1107898 in the cytosol_5. MNXR106668_c5, encoded by HLX47_RS02730 or HLX47_RS07860.
- MNXM1103428 + MNXM1107898 -> MNXM1 + MNXM1104559 + MNXM1106095 in the cytosol_5. MNXR173116_c5, encoded by HLX47_RS06420.
- MNXM1 + H2O + MNXM728946 -> MNXM729302 + MNXM1762 in the cytosol_5. MNXR107828_c5, encoded by HLX47_RS07765 or HLX47_RS11915.
- MNXM3 + MNXM729302 + MNXM88512 -> MNXM1 + MNXM9 + MNXM40333 + MNXM88510 in the cytosol_5. MNXR100252_c5, no gene assigned.
- MNXM1 + MNXM738702 + MNXM1103496 -> MNXM5 + MNXM716 in the cytosol_5. MNXR107872_c5, encoded by HLX47_RS02565.
- MNXM5 + MNXM1103903 -> MNXM1 + MNXM738702 + MNXM730402 in the cytosol_5. MNXR145250_c5, encoded by HLX47_RS06420.
- MNXM1 + MNXM738702 + MNXM1103847 -> MNXM5 + MNXM734 in the cytosol_5. MNXR173045_c5, encoded by HLX47_RS02115 or HLX47_RS05275 or HLX47_RS05540 or HLX47_RS05580 or HLX47_RS06180 or HLX47_RS12220 or HLX47_RS13135 or HLX47_RS13245 or HLX47_RS13790.
- MNXM5 + MNXM89661 -> MNXM1 + MNXM738702 + MNXM1093495 in the cytosol_5. MNXR191204_c5, encoded by HLX47_RS06240.
- MNXM1 + MNXM738702 + MNXM1093495 -> MNXM5 + MNXM89661 in the cytosol_5. MNXR191204_c5_r, encoded by HLX47_RS09630.
- MNXM727276 + MNXM5 + MNXM4498 -> MNXM1 + MNXM738702 + MNXM443 in the cytosol_5. MNXR107242_c5, encoded by HLX47_RS10845.
- MNXM1 + MNXM738702 + MNXM1107985 -> MNXM5 + MNXM735341 in the cytosol_5. MNXR107916_c5, no gene assigned.
- H2O + MNXM5 + MNXM422 -> 2 MNXM1 + MNXM738702 + MNXM192 in the cytosol_5. MNXR94991_c5, encoded by HLX47_RS06250.
- MNXM1107769 + MNXM192 -> H2O + MNXM56612 in the cytosol_5. MNXR95133_c5_r, encoded by HLX47_RS02490.
- H2O + MNXM56612 -> MNXM1107769 + MNXM192 in the cytosol_5. MNXR95133_c5, encoded by HLX47_RS06445.
- MNXM3 + MNXM1107769 + MNXM90878 -> MNXM1 + MNXM11 + MNXM728294 + MNXM741222 in the cytosol_5. MNXR145213_c5, encoded by HLX47_RS11615.
- MNXM1 + MNXM11 + MNXM728294 + MNXM729660 -> MNXM3 + MNXM738068 + MNXM162355 in the cytosol_5. MNXR153297_c5_r, no gene assigned.
- MNXM3 + MNXM738068 + MNXM162355 -> MNXM1 + MNXM11 + MNXM728294 + MNXM729660 in the cytosol_5. MNXR153297_c5, encoded by HLX47_RS02785 or HLX47_RS10080.
- MNXM1 + MNXM11 + MNXM728294 + MNXM741207 -> MNXM37 + MNXM3 + MNXM71 in the cytosol_5. MNXR145063_c5_r, encoded by HLX47_RS10085.
- H2O + MNXM37 -> MNXM741173 + MNXM729302 in the cytosol_5. MNXR100030_c5, no gene assigned.
- MNXM3 + MNXM729302 + MNXM739669 -> MNXM1 + MNXM9 + MNXM40333 + MNXM88508 in the cytosol_5. MNXR152179_c5, encoded by HLX47_RS07345.
- MNXM1 + MNXM1037 -> MNXM13 + MNXM1895 in the cytosol_5. MNXR102132_c5, encoded by HLX47_RS01260 or HLX47_RS09005 or HLX47_RS13270.
- H2O + MNXM8 + MNXM1895 -> 2 MNXM1 + MNXM10 + MNXM1312 in the cytosol_5. MNXR100083_c5, encoded by HLX47_RS10970.
- MNXM1 + MNXM10 + MNXM728711 -> MNXM8 + MNXM728536 in the cytosol_5. MNXR149092_c5, encoded by HLX47_RS06920 or HLX47_RS10575 or HLX47_RS10580.
- H2O + MNXM8 + MNXM310 -> 2 MNXM1 + MNXM23 + MNXM10 in the cytosol_5. MNXR106430_c5, encoded by (HLX47_RS01475 and HLX47_RS07845 and HLX47_RS07840) or HLX47_RS10705.
- MNXM1 + MNXM10 + MNXM162559 -> MNXM8 + MNXM729096 in the cytosol_5. MNXR147290_c5, encoded by HLX47_RS07755.
- MNXM8 + MNXM1107192 -> MNXM23 + MNXM13 + MNXM10 in the cytosol_5. MNXR101446_c5, encoded by HLX47_RS01790 and HLX47_RS05070 and HLX47_RS09665 and HLX47_RS09670 and HLX47_RS10220 and HLX47_RS11570.
- MNXM1 + MNXM10 + MNXM723089 -> MNXM8 + MNXM13204 in the cytosol_5. MNXR144432_c5, encoded by HLX47_RS09380 or HLX47_RS09230 or HLX47_RS09225.
- H2O + MNXM8 + MNXM1093051 -> 2 MNXM1 + MNXM741173 + MNXM10 in the cytosol_5. MNXR103352_c5, encoded by HLX47_RS09845.
- MNXM1 + MNXM10 + MNXM1103776 -> MNXM8 + MNXM1104726 in the cytosol_5. MNXR188207_c5, encoded by HLX47_RS02780 and (HLX47_RS02775 or HLX47_RS10090).
- MNXM1104726 -> H2O + MNXM1104173 in the cytosol_5. MNXR105373_c5, encoded by HLX47_RS01355 or HLX47_RS06245 or HLX47_RS06935.
- H2O + MNXM1104173 -> MNXM1104726 in the cytosol_5. MNXR105373_c5_r, encoded by HLX47_RS02115 or HLX47_RS05275 or HLX47_RS05540 or HLX47_RS05580 or HLX47_RS06180 or HLX47_RS12220 or HLX47_RS13135 or HLX47_RS13245 or HLX47_RS13790.
- MNXM8 + MNXM1107192 -> MNXM1 + MNXM10 + MNXM46 in the cytosol_5. MNXR101439_c5, encoded by HLX47_RS12275.
- MNXM1 + MNXM10 + MNXM728719 -> MNXM8 + MNXM6439 in the cytosol_5. MNXR150064_c5, encoded by HLX47_RS06930.
- H2O + MNXM6439 -> MNXM1 + MNXM740696 + MNXM236 in the cytosol_5. MNXR150166_c5, encoded by HLX47_RS08450.
- MNXM1 + MNXM738702 + MNXM731472 -> MNXM5 + MNXM1107410 in the cytosol_5. MNXR152004_c5, encoded by HLX47_RS09380 or HLX47_RS09230 or HLX47_RS09225.
- MNXM727276 + MNXM5 + MNXM858 -> MNXM1 + MNXM738702 + MNXM406 in the cytosol_5. MNXR107366_c5, no gene assigned.
- 4 MNXM1 + MNXM414 -> 4 MNXM13 + MNXM735625 in the cytosol_5. MNXR105140_c5, encoded by HLX47_RS02115 or HLX47_RS05275 or HLX47_RS05540 or HLX47_RS05580 or HLX47_RS06180 or HLX47_RS12220 or HLX47_RS13135 or HLX47_RS13245 or HLX47_RS13790.
- MNXM735438 + 2 MNXM1 + MNXM735625 -> 2 H2O + 2 MNXM13 + MNXM351 in the cytosol_5. MNXR96880_c5, encoded by HLX47_RS02115 or HLX47_RS05275 or HLX47_RS05540 or HLX47_RS05580 or HLX47_RS06180 or HLX47_RS12220 or HLX47_RS13135 or HLX47_RS13245 or HLX47_RS13790.
- 3 MNXM735438 + 2 MNXM351 -> 6 H2O + 2 MNXM1108136 in the cytosol_5. MNXR146109_c5, encoded by HLX47_RS02115 or HLX47_RS05275 or HLX47_RS05540 or HLX47_RS05580 or HLX47_RS12220 or HLX47_RS13135 or HLX47_RS13245 or HLX47_RS13790.
- MNXM726711 + MNXM1108136 -> 2 MNXM1 + MNXM78362 in the cytosol_5. MNXR134211_c5, encoded by HLX47_RS00865 or HLX47_RS01800 or HLX47_RS05365 or HLX47_RS05530 or HLX47_RS06100 or HLX47_RS10310.
- MNXM1 + MNXM1105732 + MNXM727687 -> MNXM13 + MNXM727276 + MNXM726864 in the cytosol_5. MNXR95854_c5, encoded by HLX47_RS02710.
- MNXM727276 + MNXM1103553 + MNXM25 -> MNXM9 + MNXM1103285 + MNXM1104774 in the cytosol_5. MNXR188882_c5, encoded by HLX47_RS07620.
- MNXM9 + MNXM739946 + MNXM8 -> MNXM1 + MNXM10 + MNXM1108073 in the cytosol_5. MNXR191943_c5, encoded by HLX47_RS09180.
- MNXM1 + MNXM10 + MNXM5959 -> MNXM8 + MNXM5679 in the cytosol_5. MNXR135777_c5, no gene assigned.
- MNXM1 + MNXM731940 + MNXM5679 -> MNXM13 + MNXM740696 + MNXM6838 in the cytosol_5. MNXR135712_c5, encoded by HLX47_RS02335 or HLX47_RS02785 or HLX47_RS02770 or HLX47_RS02330 or HLX47_RS10080 or HLX47_RS10085.
- MNXM1 + MNXM738702 + MNXM6838 -> MNXM5 + MNXM5390 in the cytosol_5. MNXR94945_c5, no gene assigned.
- MNXM5390 -> H2O + MNXM5960 in the cytosol_5. MNXR94880_c5, encoded by HLX47_RS09380 or HLX47_RS09230 or HLX47_RS09225.
- MNXM1 + MNXM10 + MNXM5960 -> MNXM8 + MNXM1469 in the cytosol_5. MNXR135779_c5, encoded by HLX47_RS07335 or HLX47_RS06920.
- MNXM1 + MNXM731940 + MNXM1469 -> MNXM13 + MNXM740696 + MNXM6839 in the cytosol_5. MNXR135713_c5, encoded by HLX47_RS05970 or HLX47_RS06900 or HLX47_RS08600 or HLX47_RS10550.
- MNXM1 + MNXM738702 + MNXM6839 -> MNXM5 + MNXM6556 in the cytosol_5. MNXR94947_c5, no gene assigned.
- MNXM5 + MNXM684 -> 2 MNXM1 + MNXM738702 + MNXM911 in the cytosol_5. MNXR94711_c5, encoded by HLX47_RS02215.
- MNXM1 + MNXM3 + MNXM738283 -> MNXM40333 + MNXM733934 in the cytosol_5. MNXR146087_c5, encoded by HLX47_RS10030.
- MNXM40333 + MNXM1103428 -> MNXM3 + MNXM1104559 in the cytosol_5. MNXR189751_c5_r, encoded by HLX47_RS02395 and (HLX47_RS05760 or HLX47_RS09260 or HLX47_RS11125).
- MNXM3 + MNXM1103086 -> MNXM1 + MNXM40333 + MNXM1104555 in the cytosol_5. MNXR190488_c5, no gene assigned.
- H2O + MNXM1104555 -> 2 MNXM1 + MNXM1103458 + MNXM58 in the cytosol_5. MNXR188613_c5, encoded by HLX47_RS11680.
- H2O + MNXM1103458 -> MNXM9 + MNXM728294 in the cytosol_5. MNXR190736_c5, encoded by HLX47_RS10575.
- H2O + MNXM728294 -> MNXM9 + MNXM1105760 in the cytosol_5. MNXR188533_c5, no gene assigned.
- H2O + MNXM1105760 -> MNXM168 + MNXM1108051 in the cytosol_5. MNXR190591_c5, encoded by HLX47_RS01905.
- MNXM123 + MNXM1108051 -> H2O + MNXM731818 in the cytosol_5. MNXR146298_c5_r, encoded by HLX47_RS09740.
- H2O + MNXM731818 -> MNXM123 + MNXM1108051 in the cytosol_5. MNXR146298_c5, encoded by HLX47_RS09680.
- MNXM1108051 + MNXM174 -> H2O + MNXM1103769 in the cytosol_5. MNXR189024_c5_r, encoded by HLX47_RS02045 and HLX47_RS02040.
- H2O + MNXM1103769 -> MNXM1108051 + MNXM174 in the cytosol_5. MNXR189024_c5, encoded by HLX47_RS06380.
- MNXM1108051 + MNXM1102325 -> H2O + MNXM733458 in the cytosol_5. MNXR189129_c5_r, encoded by HLX47_RS13265.
- H2O + MNXM733458 -> MNXM1108051 + MNXM1102325 in the cytosol_5. MNXR189129_c5, encoded by HLX47_RS03170.
- MNXM1103205 + MNXM1102325 -> MNXM9 + MNXM733458 in the cytosol_5. MNXR189834_c5_r, encoded by HLX47_RS13080.
- MNXM9 + MNXM733458 -> MNXM1103205 + MNXM1102325 in the cytosol_5. MNXR189834_c5, encoded by HLX47_RS03170.
- MNXM1102325 + MNXM3548 -> H2O + MNXM733458 in the cytosol_5. MNXR173289_c5_r, encoded by HLX47_RS11930.
- H2O + MNXM733458 -> MNXM1102325 + MNXM3548 in the cytosol_5. MNXR173289_c5, encoded by HLX47_RS05150.
- MNXM158 + MNXM3548 -> H2O + MNXM1103104 in the cytosol_5. MNXR173147_c5_r, encoded by HLX47_RS00735.
- MNXM1103428 + MNXM1103104 -> MNXM1 + MNXM1104823 + MNXM1104559 in the cytosol_5. MNXR189906_c5, encoded by HLX47_RS00735.
- MNXM1 + MNXM730898 -> MNXM13 + MNXM373 in the cytosol_5. MNXR103098_c5, encoded by HLX47_RS02585.
- MNXM1 + MNXM1455 -> H2O + MNXM13 + MNXM730763 in the cytosol_5. MNXR145290_c5, encoded by HLX47_RS11950 and HLX47_RS11945.
- MNXM730763 -> MNXM739946 + MNXM735090 in the cytosol_5. MNXR151536_c5, encoded by HLX47_RS02885.
- MNXM737787 + MNXM735090 -> H2O + MNXM741553 in the cytosol_5. MNXR146597_c5, no gene assigned.
- MNXM20 + MNXM741553 -> MNXM741173 + MNXM315 in the cytosol_5. MNXR146599_c5, encoded by HLX47_RS09845.
- MNXM741173 + MNXM315 -> MNXM20 + MNXM741553 in the cytosol_5. MNXR146599_c5_r, encoded by HLX47_RS02115 or HLX47_RS05275 or HLX47_RS05540 or HLX47_RS05580 or HLX47_RS06180 or HLX47_RS12220 or HLX47_RS13135 or HLX47_RS13245 or HLX47_RS13790.
- MNXM20 + MNXM741175 -> MNXM741173 + MNXM1093051 in the cytosol_5. MNXR102220_c5, encoded by HLX47_RS02115 or HLX47_RS05275 or HLX47_RS05540 or HLX47_RS05580 or HLX47_RS06180 or HLX47_RS12220 or HLX47_RS13135 or HLX47_RS13245 or HLX47_RS13790.
- MNXM1093051 -> MNXM1 + H2O + MNXM1105060 in the cytosol_5. MNXR153703_c5, encoded by HLX47_RS11330.
- MNXM1 + 2 H2O + MNXM5613 -> MNXM729302 + MNXM733981 in the cytosol_5. MNXR145813_c5, encoded by HLX47_RS01355 or HLX47_RS06245 or HLX47_RS06935.
- MNXM1 + MNXM10 + MNXM729302 + MNXM20 -> H2O + MNXM741173 + MNXM8 in the cytosol_5. MNXR144972_c5_r, encoded by HLX47_RS01635.
- MNXM741173 + MNXM3 + MNXM255 -> MNXM1 + MNXM9 + MNXM40333 + MNXM3307 in the cytosol_5. MNXR107069_c5, encoded by HLX47_RS02615 or HLX47_RS08345.
- MNXM1 + MNXM1104266 + MNXM733969 -> MNXM26 + MNXM725881 in the cytosol_5. MNXR108502_c5, encoded by HLX47_RS01515 or HLX47_RS05115 or HLX47_RS05175.
- MNXM26 + MNXM1104300 -> MNXM1104266 + MNXM458 in the cytosol_5. MNXR147175_c5, encoded by HLX47_RS10265.
- H2O + MNXM1104266 + MNXM1103802 -> MNXM1 + MNXM727276 + MNXM1104235 in the cytosol_5. MNXR145223_c5, encoded by HLX47_RS02115 or HLX47_RS05540 or HLX47_RS05580 or HLX47_RS06180 or HLX47_RS12220 or HLX47_RS13135 or HLX47_RS13245 or HLX47_RS13790.
- MNXM1 + MNXM1103447 -> MNXM13 + MNXM2604 in the cytosol_5. MNXR190444_c5, encoded by HLX47_RS10085.
- MNXM1 + MNXM1104266 + MNXM1101251 -> MNXM26 + MNXM3159 in the cytosol_5. MNXR108580_c5, encoded by HLX47_RS05685.
- MNXM26 + MNXM1103802 -> MNXM1104266 + MNXM729595 in the cytosol_5. MNXR190492_c5, encoded by HLX47_RS00735.
- MNXM1104266 + MNXM1104065 -> MNXM1 + MNXM727276 + MNXM1105999 in the cytosol_5. MNXR190527_c5, encoded by HLX47_RS03225.
- H2O + MNXM1105999 -> MNXM26 + MNXM1104065 in the cytosol_5. MNXR190617_c5, encoded by HLX47_RS03225.
- MNXM741173 + MNXM1104065 -> MNXM37 + MNXM1107898 in the cytosol_5. MNXR144996_c5_r, encoded by HLX47_RS10275.
- MNXM739946 + MNXM1107898 -> MNXM186 + MNXM258 in the cytosol_5. MNXR106812_c5, encoded by HLX47_RS10030.
- MNXM186 + MNXM258 -> MNXM739946 + MNXM1107898 in the cytosol_5. MNXR106812_c5_r, encoded by HLX47_RS01445.
- MNXM1 + MNXM10 + MNXM1107898 -> MNXM8 + MNXM90126 in the cytosol_5. MNXR191290_c5_r, encoded by HLX47_RS04065.
- H2O + MNXM8 + MNXM736417 -> 2 MNXM1 + MNXM10 + MNXM39 in the cytosol_5. MNXR95732_c5, encoded by HLX47_RS03685.
- MNXM1 + MNXM10 + MNXM728711 -> MNXM8 + MNXM728537 in the cytosol_5. MNXR135781_c5, encoded by HLX47_RS07335 or HLX47_RS06920.
- MNXM1 + MNXM731940 + MNXM728537 -> MNXM13 + MNXM740696 + MNXM3491 in the cytosol_5. MNXR135714_c5, encoded by HLX47_RS02115 or HLX47_RS05275 or HLX47_RS05540 or HLX47_RS05580 or HLX47_RS12220 or HLX47_RS13135 or HLX47_RS13245 or HLX47_RS13790.
- MNXM1 + MNXM738702 + MNXM3491 -> MNXM5 + MNXM735183 in the cytosol_5. MNXR152668_c5, no gene assigned.
- MNXM5 + MNXM602 -> MNXM1 + MNXM738702 + MNXM611 in the cytosol_5. MNXR104378_c5, encoded by HLX47_RS00735 or HLX47_RS02200 or HLX47_RS11400.
- MNXM1 + MNXM3 + MNXM1137660 -> MNXM40333 + MNXM4296 in the cytosol_5. MNXR108581_c5, encoded by HLX47_RS05150.
- MNXM40333 + MNXM286 -> MNXM3 + MNXM735047 in the cytosol_5. MNXR101940_c5_r, encoded by HLX47_RS06105.
- MNXM3 + MNXM58 -> MNXM11 + MNXM1103086 in the cytosol_5. MNXR188820_c5, encoded by HLX47_RS12630 and HLX47_RS12635.
- MNXM1 + MNXM11 + MNXM728294 + MNXM741222 -> MNXM3 + MNXM1107769 + MNXM90878 in the cytosol_5. MNXR145213_c5_r, encoded by HLX47_RS07615.
- MNXM3 + MNXM270 -> MNXM1 + MNXM40333 + MNXM1105928 in the cytosol_5. MNXR192610_c5, encoded by HLX47_RS02115 or HLX47_RS05275 or HLX47_RS05580 or HLX47_RS12220 or HLX47_RS13135 or HLX47_RS13245 or HLX47_RS13790.
- H2O + MNXM1105928 -> MNXM9 + MNXM270 in the cytosol_5. MNXR192637_c5, encoded by HLX47_RS07810 or HLX47_RS07530 or HLX47_RS07950.
- MNXM9 + MNXM1101977 -> MNXM168 + MNXM1103415 in the cytosol_5. MNXR188451_c5, encoded by HLX47_RS05475.
- MNXM168 + MNXM1103415 -> MNXM9 + MNXM1101977 in the cytosol_5. MNXR188451_c5_r, encoded by HLX47_RS02730 or HLX47_RS07860.
- H2O + MNXM1101977 -> MNXM168 + MNXM729972 in the cytosol_5. MNXR191995_c5, encoded by HLX47_RS11115.
- MNXM168 + MNXM729972 -> H2O + MNXM1101977 in the cytosol_5. MNXR191995_c5_r, encoded by HLX47_RS03805.
- MNXM168 + MNXM1108138 -> MNXM9 + MNXM625 in the cytosol_5. MNXR146171_c5_r, encoded by HLX47_RS02115 or HLX47_RS05275 or HLX47_RS05540 or HLX47_RS05580 or HLX47_RS12220 or HLX47_RS13135 or HLX47_RS13245 or HLX47_RS13790.
- MNXM9 + MNXM625 -> MNXM168 + MNXM1108138 in the cytosol_5. MNXR146171_c5, encoded by HLX47_RS02115 or HLX47_RS05275 or HLX47_RS05540 or HLX47_RS05580 or HLX47_RS06180 or HLX47_RS12220 or HLX47_RS13135 or HLX47_RS13245 or HLX47_RS13790.
- MNXM1108138 -> MNXM732594 in the cytosol_5. MNXR146101_c5, encoded by HLX47_RS13385.
- MNXM732594 -> MNXM739946 + MNXM75 in the cytosol_5. MNXR153401_c5, encoded by HLX47_RS04445.
- MNXM739946 + MNXM733314 -> MNXM1104056 + MNXM186 in the cytosol_5. MNXR152015_c5, encoded by (HLX47_RS02775 or HLX47_RS10090) and HLX47_RS10095.
- MNXM1104056 + MNXM186 -> MNXM739946 + MNXM733314 in the cytosol_5. MNXR152015_c5_r, encoded by HLX47_RS00360 or HLX47_RS03600.
- MNXM739946 + MNXM733314 -> MNXM1107898 + MNXM258 in the cytosol_5. MNXR112107_c5, encoded by HLX47_RS01055.
- MNXM1107898 -> MNXM1105858 in the cytosol_5. MNXR191975_c5_r, encoded by HLX47_RS06960.
- H2O + MNXM1105858 -> MNXM9 + MNXM1105941 in the cytosol_5. MNXR180438_c5, encoded by HLX47_RS06610.
- MNXM9 + MNXM1105760 -> MNXM168 + MNXM1103205 in the cytosol_5. MNXR133777_c5, encoded by HLX47_RS10245.
- MNXM1103205 + MNXM732487 -> MNXM9 + MNXM1103335 in the cytosol_5. MNXR132656_c5_r, encoded by HLX47_RS09675.
- H2O + MNXM1103335 -> MNXM732487 + MNXM3548 in the cytosol_5. MNXR173242_c5, encoded by HLX47_RS13265.
- MNXM168 + MNXM3548 -> H2O + MNXM1105760 in the cytosol_5. MNXR173173_c5_r, encoded by HLX47_RS10265.
- H2O + MNXM1105760 -> MNXM168 + MNXM3548 in the cytosol_5. MNXR173173_c5, encoded by HLX47_RS00735.
- MNXM168 + MNXM1108220 -> H2O + MNXM1103313 in the cytosol_5. MNXR192383_c5_r, encoded by HLX47_RS10465.
- H2O + MNXM1103313 -> MNXM168 + MNXM1108220 in the cytosol_5. MNXR192383_c5, encoded by HLX47_RS02585.
- MNXM168 + MNXM736136 -> H2O + MNXM1103313 in the cytosol_5. MNXR152705_c5_r, encoded by HLX47_RS09995.
- H2O + MNXM1103313 -> MNXM168 + MNXM736136 in the cytosol_5. MNXR152705_c5, encoded by HLX47_RS04445.
- MNXM9 + MNXM1103313 -> MNXM168 + MNXM5554 in the cytosol_5. MNXR118608_c5, encoded by HLX47_RS12305 and HLX47_RS12315.
- MNXM1993 + MNXM5554 -> MNXM9 + MNXM6908 in the cytosol_5. MNXR111786_c5_r, encoded by HLX47_RS00325.
- MNXM9 + MNXM6908 -> MNXM1993 + MNXM5554 in the cytosol_5. MNXR111786_c5, encoded by HLX47_RS02115 or HLX47_RS05275 or HLX47_RS05540 or HLX47_RS05580 or HLX47_RS12220 or HLX47_RS13135 or HLX47_RS13245 or HLX47_RS13790.
- MNXM1108138 + MNXM1993 -> MNXM9 + MNXM6122 in the cytosol_5. MNXR150189_c5, encoded by HLX47_RS02115 or HLX47_RS05275 or HLX47_RS05540 or HLX47_RS05580 or HLX47_RS12220 or HLX47_RS13135 or HLX47_RS13245 or HLX47_RS13790.
- MNXM3 + MNXM6122 -> MNXM40333 + MNXM38120 in the cytosol_5. MNXR111793_c5, encoded by HLX47_RS05585.
- MNXM40333 + MNXM138 -> MNXM3 + MNXM742 in the cytosol_5. MNXR106966_c5_r, encoded by HLX47_RS12660.
- H2O + MNXM37 + MNXM3 + MNXM1101474 -> 2 MNXM1 + MNXM9 + MNXM741173 + MNXM40333 + MNXM1103718 in the cytosol_5. MNXR190850_c5, encoded by HLX47_RS00340.
- MNXM1103718 + MNXM90509 -> MNXM1 + MNXM11 + MNXM4507 in the cytosol_5. MNXR190876_c5, encoded by HLX47_RS10465.
- MNXM1 + MNXM11 + MNXM728294 + MNXM739507 -> MNXM3 + MNXM1106761 + MNXM90880 in the cytosol_5. MNXR145432_c5_r, encoded by HLX47_RS08820.
- MNXM20 + MNXM1106761 -> MNXM741173 + MNXM404 in the cytosol_5. MNXR192686_c5, encoded by HLX47_RS05055.
- MNXM727276 + MNXM8 + MNXM404 -> MNXM13 + MNXM10 + MNXM1104535 in the cytosol_5. MNXR188585_c5, encoded by HLX47_RS02335.
- MNXM1 + MNXM10 + MNXM5961 -> MNXM8 + MNXM162372 in the cytosol_5. MNXR135783_c5, encoded by HLX47_RS07335 or HLX47_RS06920.
- MNXM1 + MNXM731940 + MNXM162372 -> MNXM13 + MNXM740696 + MNXM6840 in the cytosol_5. MNXR135715_c5, encoded by HLX47_RS07685 or HLX47_RS07675.
- MNXM1 + MNXM738702 + MNXM6840 -> MNXM5 + MNXM6557 in the cytosol_5. MNXR94949_c5, no gene assigned.
- MNXM5 + MNXM602 -> MNXM1 + MNXM738702 + MNXM114461 in the cytosol_5. MNXR134314_c5, encoded by HLX47_RS00735.
- MNXM1 + MNXM738702 + MNXM114461 -> MNXM5 + MNXM602 in the cytosol_5. MNXR134314_c5_r, encoded by HLX47_RS02770 or HLX47_RS02330 or HLX47_RS10085.
- MNXM5 + MNXM593 -> MNXM1 + MNXM738702 + MNXM959 in the cytosol_5. MNXR97779_c5, encoded by HLX47_RS02115 or HLX47_RS05275 or HLX47_RS05540 or HLX47_RS05580 or HLX47_RS05585 or HLX47_RS06180 or HLX47_RS12220 or HLX47_RS13135 or HLX47_RS13245 or HLX47_RS13790.
- MNXM735438 + MNXM1 + MNXM738702 + MNXM733481 -> H2O + MNXM5 + MNXM727308 in the cytosol_5. MNXR148671_c5, encoded by HLX47_RS05535 or HLX47_RS05695 or HLX47_RS10710.
- MNXM727276 + MNXM5 + MNXM1107985 -> MNXM1 + MNXM738702 + MNXM987 in the cytosol_5. MNXR107551_c5, encoded by HLX47_RS02770 or HLX47_RS02330 or HLX47_RS10085.
- MNXM1 + MNXM3 + MNXM1104391 -> MNXM40333 + MNXM1101289 in the cytosol_5. MNXR103045_c5, encoded by HLX47_RS01355 or HLX47_RS06245 or HLX47_RS06935.
- MNXM1101289 + MNXM960 -> MNXM11 + MNXM662 in the cytosol_5. MNXR188922_c5, no gene assigned.
- MNXM1 + MNXM11 + MNXM728294 + MNXM741324 -> MNXM3 + MNXM738804 + MNXM90882 in the cytosol_5. MNXR145600_c5_r, encoded by HLX47_RS02615.
- H2O + MNXM37 + 2 MNXM3 + MNXM60 -> 2 MNXM1 + MNXM9 + MNXM741173 + 2 MNXM40333 + MNXM138 in the cytosol_5. MNXR96485_c5, encoded by HLX47_RS10965.
- 2 MNXM1 + MNXM741173 + MNXM1422 + MNXM1103365 -> MNXM37 + MNXM1408 in the cytosol_5. MNXR188249_c5, encoded by HLX47_RS06930.
- MNXM37 + MNXM1408 -> 2 MNXM1 + MNXM741173 + MNXM1422 + MNXM1103365 in the cytosol_5. MNXR188249_c5_r, encoded by HLX47_RS06930.
- MNXM1102376 + MNXM1103365 -> MNXM1103936 + MNXM1104518 in the cytosol_5. MNXR190625_c5, encoded by HLX47_RS06930.
- MNXM3 + MNXM39 + MNXM1103936 -> MNXM9 + MNXM40333 + MNXM1102376 in the cytosol_5. MNXR191099_c5, encoded by HLX47_RS07335 or HLX47_RS11155.
- MNXM741173 + MNXM3 + MNXM1102376 -> MNXM1 + MNXM9 + MNXM40333 + MNXM33047 in the cytosol_5. MNXR139056_c5, encoded by HLX47_RS02780 and (HLX47_RS02775 or HLX47_RS10090).
- MNXM1 + MNXM1397 -> MNXM1408 in the cytosol_5. MNXR103169_c5, encoded by HLX47_RS05875 or HLX47_RS06980 or HLX47_RS06975.
- MNXM1408 -> MNXM1 + MNXM1397 in the cytosol_5. MNXR103169_c5_r, encoded by HLX47_RS13120.
- MNXM1397 -> H2O + MNXM729422 in the cytosol_5. MNXR146119_c5_r, encoded by HLX47_RS10200.
- H2O + MNXM729422 -> MNXM1397 in the cytosol_5. MNXR146119_c5, encoded by HLX47_RS06930.
- 2 MNXM1 + H2O + MNXM1015 -> MNXM13 + MNXM729302 + MNXM9987 in the cytosol_5. MNXR132730_c5, encoded by HLX47_RS11410.
- MNXM1 + MNXM738702 + MNXM729302 + MNXM20 -> H2O + MNXM741173 + MNXM5 in the cytosol_5. MNXR100086_c5_r, encoded by HLX47_RS12450.
- H2O + MNXM5 + MNXM473 -> MNXM1 + MNXM738702 + MNXM737266 in the cytosol_5. MNXR152945_c5, encoded by HLX47_RS05710.
- 4 MNXM1 + MNXM726770 -> 4 MNXM13 + MNXM1322 in the cytosol_5. MNXR146717_c5, encoded by HLX47_RS09380 or HLX47_RS09230 or HLX47_RS09225.
- MNXM1 + MNXM1104266 + MNXM728199 -> MNXM26 + MNXM1104673 in the cytosol_5. MNXR109645_c5, encoded by HLX47_RS02115 or HLX47_RS05275 or HLX47_RS05540 or HLX47_RS05580 or HLX47_RS06180 or HLX47_RS11710 or HLX47_RS12220 or HLX47_RS13135 or HLX47_RS13245 or HLX47_RS13790.
- MNXM738702 + MNXM1104673 -> MNXM5 + MNXM1106156 in the cytosol_5. MNXR188621_c5, encoded by HLX47_RS04065.
- MNXM1 + MNXM731835 + MNXM1106156 -> MNXM1094052 + MNXM726795 in the cytosol_5. MNXR147312_c5_r, encoded by HLX47_RS05585.
- MNXM3 + MNXM1094052 -> MNXM11 + MNXM1103578 in the cytosol_5. MNXR189111_c5, encoded by HLX47_RS11710.
- MNXM727276 + MNXM1103578 -> MNXM1 + MNXM728294 + MNXM1106156 in the cytosol_5. MNXR189036_c5, encoded by HLX47_RS10030.
- MNXM1 + H2O + MNXM1545 -> MNXM13 + MNXM729302 + MNXM117 in the cytosol_5. MNXR134580_c5, encoded by HLX47_RS02115 or HLX47_RS05275 or HLX47_RS05540 or HLX47_RS05580 or HLX47_RS06180 or HLX47_RS12220 or HLX47_RS13135 or HLX47_RS13245 or HLX47_RS13790.
- MNXM3 + MNXM117 + MNXM60 -> MNXM1 + MNXM9 + MNXM40333 + MNXM1122 in the cytosol_5. MNXR105149_c5, encoded by HLX47_RS10785.
- 2 MNXM1 + MNXM738702 + MNXM1105928 -> MNXM5 + MNXM1107623 in the cytosol_5. MNXR192655_c5, encoded by HLX47_RS02585.
- MNXM1102150 + MNXM234 + MNXM1107623 -> MNXM1 + MNXM1105928 + MNXM1103936 + MNXM257 in the cytosol_5. MNXR191201_c5, no gene assigned.
- MNXM8 + MNXM29 + MNXM1103936 -> MNXM13 + MNXM10 + MNXM729302 + MNXM1102150 in the cytosol_5. MNXR188141_c5, encoded by HLX47_RS05875 or HLX47_RS06980 or HLX47_RS06975.
- MNXM1 + MNXM10 + MNXM5958 -> MNXM8 + MNXM728703 in the cytosol_5. MNXR135787_c5, encoded by HLX47_RS07335 or HLX47_RS06920.
- MNXM728703 + MNXM732146 -> MNXM740696 + MNXM90511 in the cytosol_5. MNXR135729_c5, encoded by HLX47_RS00780 or HLX47_RS03970 or HLX47_RS03575 or HLX47_RS10045.
- MNXM1104266 + MNXM740696 -> MNXM727276 + MNXM727677 in the cytosol_5. MNXR152849_c5, encoded by HLX47_RS04990 or HLX47_RS05335 or HLX47_RS06200 or HLX47_RS08990 or HLX47_RS13250.
- MNXM727276 + MNXM25 + MNXM1103428 -> MNXM9 + MNXM1104774 + MNXM1104559 in the cytosol_5. MNXR147043_c5, encoded by HLX47_RS10685.
- MNXM9 + MNXM420 -> MNXM386 + MNXM1108138 in the cytosol_5. MNXR146568_c5, encoded by HLX47_RS03135.
- MNXM733114 + MNXM1108138 -> MNXM9 + MNXM647 in the cytosol_5. MNXR146176_c5_r, encoded by HLX47_RS10265.
- MNXM9 + MNXM647 -> MNXM733114 + MNXM1108138 in the cytosol_5. MNXR146176_c5, no gene assigned.
- MNXM158 + MNXM1108138 -> MNXM9 + MNXM492 in the cytosol_5. MNXR153408_c5_r, encoded by HLX47_RS13120.
- MNXM9 + MNXM492 -> MNXM158 + MNXM1108138 in the cytosol_5. MNXR153408_c5, encoded by HLX47_RS05560.
- MNXM732487 + MNXM1108138 -> MNXM9 + MNXM935 in the cytosol_5. MNXR146182_c5_r, encoded by HLX47_RS11300.
- MNXM9 + MNXM935 -> MNXM732487 + MNXM1108138 in the cytosol_5. MNXR146182_c5, encoded by HLX47_RS02115 or HLX47_RS05580 or HLX47_RS12220 or HLX47_RS13245 or HLX47_RS13790.
- MNXM1104453 + MNXM732487 -> MNXM1 + MNXM11 + MNXM1101868 in the cytosol_5. MNXR145269_c5, encoded by HLX47_RS10030.
- MNXM1108206 + MNXM1103553 + MNXM1101868 -> 2 MNXM1 + MNXM9 + MNXM1103285 + MNXM1103622 in the cytosol_5. MNXR192666_c5, encoded by HLX47_RS10030.
- MNXM1103622 -> MNXM728294 + MNXM737340 in the cytosol_5. MNXR190613_c5, encoded by HLX47_RS06890.
- MNXM728294 + MNXM737340 -> MNXM1103622 in the cytosol_5. MNXR190613_c5_r, encoded by HLX47_RS01905.
- MNXM1 + MNXM11 + MNXM728294 + MNXM741197 -> MNXM3 + MNXM741664 + MNXM90753 in the cytosol_5. MNXR146001_c5_r, encoded by HLX47_RS00595 and HLX47_RS00600.
- MNXM3 + MNXM730135 -> MNXM1 + MNXM256 + MNXM728294 in the cytosol_5. MNXR104886_c5, encoded by HLX47_RS00865 or HLX47_RS01800 or HLX47_RS05365 or HLX47_RS05530 or HLX47_RS06100 or HLX47_RS10310.
- MNXM1 + MNXM738702 + MNXM606 -> H2O + MNXM83 + MNXM5 in the cytosol_5. MNXR100810_c5, encoded by HLX47_RS10995.
- H2O + MNXM5 + MNXM457 -> 2 MNXM1 + MNXM738702 + MNXM289 in the cytosol_5. MNXR96238_c5, encoded by HLX47_RS02115 or HLX47_RS05275 or HLX47_RS05540 or HLX47_RS05580 or HLX47_RS12220 or HLX47_RS13135 or HLX47_RS13245 or HLX47_RS13790.
- MNXM1 + MNXM738702 + MNXM727079 -> H2O + MNXM5 + MNXM734430 in the cytosol_5. MNXR110325_c5, encoded by HLX47_RS07905.
- MNXM5 + MNXM1118 -> MNXM1 + MNXM738702 + MNXM732881 in the cytosol_5. MNXR147597_c5, encoded by HLX47_RS02045 and HLX47_RS02040.
- MNXM1 + MNXM738702 + MNXM3639 -> H2O + MNXM5 + MNXM114386 in the cytosol_5. MNXR110326_c5, encoded by HLX47_RS07905.
- MNXM5 + MNXM880 -> MNXM1 + MNXM738702 + MNXM858 in the cytosol_5. MNXR107603_c5, encoded by HLX47_RS05715 or HLX47_RS06340 or HLX47_RS06435.
- MNXM1 + MNXM738702 + MNXM3506 -> MNXM5 + MNXM735225 in the cytosol_5. MNXR110357_c5, encoded by HLX47_RS13120.
- H2O + MNXM5 + MNXM479 -> 2 MNXM1 + MNXM738702 + MNXM735208 in the cytosol_5. MNXR95016_c5, encoded by HLX47_RS09760.
- MNXM1 + MNXM738702 + MNXM4498 -> MNXM5 + MNXM739671 in the cytosol_5. MNXR141366_c5, encoded by HLX47_RS06930.
- H2O + MNXM5 + MNXM741240 -> 2 MNXM1 + MNXM738702 + MNXM268 in the cytosol_5. MNXR148007_c5, no gene assigned.
- MNXM1 + MNXM738702 + MNXM2221 -> H2O + MNXM5 + MNXM740627 in the cytosol_5. MNXR110394_c5, encoded by HLX47_RS00735 or HLX47_RS02200 or HLX47_RS11400.
- MNXM5 + MNXM736064 -> 2 MNXM1 + MNXM738702 + MNXM848 in the cytosol_5. MNXR100699_c5, encoded by HLX47_RS05700.
- MNXM1 + MNXM20 + MNXM799 -> MNXM23 + MNXM13 + MNXM727528 in the cytosol_5. MNXR151576_c5, encoded by HLX47_RS02115 or HLX47_RS05580 or HLX47_RS12220 or HLX47_RS13135 or HLX47_RS13245 or HLX47_RS13790.
- MNXM23 + MNXM25 -> MNXM1104204 in the cytosol_5. MNXR145548_c5_r, encoded by HLX47_RS00865 or HLX47_RS01800 or HLX47_RS05365 or HLX47_RS05530 or HLX47_RS06100 or HLX47_RS10310.
- MNXM1104204 -> MNXM23 + MNXM25 in the cytosol_5. MNXR145548_c5, encoded by HLX47_RS08570.
- MNXM1 + MNXM23 + MNXM10 -> MNXM8 + MNXM731835 in the cytosol_5. MNXR101040_c5_r, encoded by HLX47_RS01355 or HLX47_RS06245 or HLX47_RS06935.
- MNXM8 + MNXM731835 -> MNXM1 + MNXM23 + MNXM10 in the cytosol_5. MNXR101040_c5, encoded by HLX47_RS08395 and HLX47_RS08400.
- MNXM1 + MNXM10 + MNXM606 -> H2O + MNXM83 + MNXM8 in the cytosol_5. MNXR100874_c5, encoded by HLX47_RS04535 or HLX47_RS09130.
- MNXM83 -> MNXM132 in the cytosol_5. MNXR100796_c5, encoded by HLX47_RS07335 or HLX47_RS06920.
- H2O + MNXM8 + MNXM132 -> MNXM1 + MNXM10 + MNXM606 in the cytosol_5. MNXR97524_c5, no gene assigned.
- MNXM1 + MNXM10 + MNXM1108176 -> MNXM8 + MNXM1233 in the cytosol_5. MNXR192071_c5, encoded by HLX47_RS11115.
- MNXM8 + MNXM1233 -> MNXM1 + MNXM10 + MNXM1108176 in the cytosol_5. MNXR192071_c5_r, encoded by HLX47_RS13120.
- MNXM1 + MNXM10 + MNXM2968 -> MNXM8 + MNXM10616 in the cytosol_5. MNXR111836_c5, encoded by HLX47_RS00325.
- MNXM8 + MNXM10616 -> MNXM1 + MNXM10 + MNXM2968 in the cytosol_5. MNXR111836_c5_r, encoded by HLX47_RS04570 or HLX47_RS05395.